Cardiolipin Biosynthesis CL(10:0/i-13:0/i-13:0/i-21:0) (PW182577)

Organism: Homo sapiens
Category: Metabolic

Description:
Cardiolipin (CL) is an important component of the inner mitochondrial membrane where it constitutes about 20% of the total lipid composition. It is essential for the optimal function of numerous enzymes that are involved in mitochondrial energy metabolism (Wikipedia). Cardiolipin biosynthesis occurs mainly in the mitochondria, but there also exists an alternative synthesis route for CDP-diacylglycerol that takes place in the endoplasmic reticulum. This second route may supplement this pathway. All membrane-localized enzymes are coloured dark green in the image. First, dihydroxyacetone phosphate (or glycerone phosphate) from glycolysis is used by the cytosolic enzyme glycerol-3-phosphate dehydrogenase [NAD(+)] to synthesize sn-glycerol 3-phosphate. Second, the mitochondrial outer membrane enzyme glycerol-3-phosphate acyltransferase esterifies an acyl-group to the sn-1 position of sn-glycerol 3-phosphate to form 1-acyl-sn-glycerol 3-phosphate (lysophosphatidic acid or LPA). Third, the enzyme 1-acyl-sn-glycerol-3-phosphate acyltransferase converts LPA into phosphatidic acid (PA or 1,2-diacyl-sn-glycerol 3-phosphate) by esterifying an acyl-group to the sn-2 position of the glycerol backbone. PA is then transferred to the inner mitochondrial membrane to continue cardiolipin synthesis. Fourth, magnesium-dependent phosphatidate cytidylyltransferase catalyzes the conversion of PA into CDP-diacylglycerol. Fifth, CDP-diacylglycerol--glycerol-3-phosphate 3-phosphatidyltransferase synthesizes phosphatidylglycerophosphate (PGP). Sixth, phosphatidylglycerophosphatase and protein-tyrosine phosphatase dephosphorylates PGP to form phosphatidylglycerol (PG). Last, cardiolipin synthase catalyzes the synthesis of cardiolipin by transferring a phosphatidyl group from a second CDP-diacylglycerol to PG. It requires a divalent metal cation cofactor.

Proteins:
Glycerol-3-phosphate dehydrogenase [NAD(+)], cytoplasmic (GPD1, P21695); 1-Acyl-sn-glycerol-3-phosphate acyltransferase epsilon (AGPAT5, Q9NUQ2); Phosphatidate cytidylyltransferase 2 (CDS2, O95674); CDP-diacylglycerol--glycerol-3-phosphate 3-phosphatidyltransferase, mitochondrial (PGS1, Q32NB8); Phosphatidylglycerophosphatase and protein-tyrosine phosphatase 1 (PTPMT1, Q8WUK0); Cardiolipin synthase (CRLS1, Q9UJA2); Glycerol-3-phosphate acyltransferase

Genes in the diagram:
GPAM

Metabolites:
CDP-DG(i-13:0/i-21:0); Coenzyme A; Cytidine monophosphate; Cytidine triphosphate; Decanoyl-CoA; Dihydroxyacetone phosphate; Glycerol 3-phosphate; Hydrogen Ion; Isotridecanoyl-CoA; LysoPA(10:0/0:0); NAD; NADH; PA(10:0/i-13:0); PG(16:0/16:0); Phosphate; Pyrophosphate; Water

Reactions among these elements:
1. Dihydroxyacetone phosphate + NADH => Glycerol 3-phosphate + NAD; catalyst: Glycerol-3-phosphate dehydrogenase [NAD(+)], cytoplasmic (GPD1)
2. Decanoyl-CoA + Glycerol 3-phosphate => Coenzyme A + LysoPA(10:0/0:0); catalyst: Glycerol-3-phosphate acyltransferase (GPAM), glycerol-3-phosphate acyltransferase
3. LysoPA(10:0/0:0) + Isotridecanoyl-CoA => Coenzyme A + PA(10:0/i-13:0); catalyst: 1-Acyl-sn-glycerol-3-phosphate acyltransferase epsilon

References:
PMID 16678169, PMID 21173190, PMID 22409430, PMID 18238778, PMID 16460752